Pathway: Biotin metabolism - Stenotrophomonas sp. 169
KEGG pathway steq00780
Organism: Stenotrophomonas sp. 169 (Prokaryotes > Bacteria > other Gammaproteobacteria > Stenotrophomonas)
The steps and any description are KEGG's general ones. This genome's genes are matched to them by orthology.
Only part of this genome's gene assignments is listed here.
Class: Metabolism > Metabolism of cofactors and vitamins

## Pimeloyl-ACP biosynthesis, BioC-BioH pathway, malonyl-ACP => pimeloyl-ACP (module M00572, partly present)
1) Malonyl-[acyl-carrier protein] => Malonyl-[acp] methyl ester. S-Adenosyl-L-methionine + Malonyl-[acyl-carrier protein] <=> S-Adenosyl-L-homocysteine + Malonyl-[acp] methyl ester (R09543, EC 2.1.1.197). Catalysed by malonyl-CoA O-methyltransferase: bioC (ICJ04_16980).
2) Malonyl-[acp] methyl ester => 3-Ketoglutaryl-[acp] methyl ester. Malonyl-[acp] methyl ester + Malonyl-[acyl-carrier protein] <=> 3-Ketoglutaryl-[acp] methyl ester + CO2 + Acyl-carrier protein (R10115, EC 2.3.1.179, 2.3.1.41). Catalysed by 3-oxoacyl-[acyl-carrier-protein] synthase I: fabB (ICJ04_02290), ICJ04_17330; 3-oxoacyl-[acyl-carrier-protein] synthase II: fabF (ICJ04_08130), fabF (ICJ04_14075), ICJ04_17315.
3) 3-Ketoglutaryl-[acp] methyl ester => 3-Hydroxyglutaryl-[acp] methyl ester. 3-Ketoglutaryl-[acp] methyl ester + NADPH + H+ <=> 3-Hydroxyglutaryl-[acp] methyl ester + NADP+ (R10116, EC 1.1.1.100). Catalysed by 3-oxoacyl-[acyl-carrier protein] reductase: ICJ04_10255, ICJ04_13265, fabG (ICJ04_14085), ICJ04_16975, fabG (ICJ04_17320).
4) 3-Hydroxyglutaryl-[acp] methyl ester => Enoylglutaryl-[acp] methyl ester. 3-Hydroxyglutaryl-[acp] methyl ester <=> Enoylglutaryl-[acp] methyl ester + H2O (R10117, EC 4.2.1.59). Catalysed by 3-hydroxyacyl-[acyl-carrier-protein] dehydratase: fabZ (ICJ04_12635).
5) Enoylglutaryl-[acp] methyl ester => Glutaryl-[acp] methyl ester. Reaction R10118.
6) Glutaryl-[acp] methyl ester => 3-Ketopimeloyl-[acp] methyl ester. Glutaryl-[acp] methyl ester + Malonyl-[acyl-carrier protein] <=> 3-Ketopimeloyl-[acp] methyl ester + CO2 + Acyl-carrier protein (R10119, EC 2.3.1.179, 2.3.1.41). Catalysed by 3-oxoacyl-[acyl-carrier-protein] synthase I: fabB, ICJ04_17330; 3-oxoacyl-[acyl-carrier-protein] synthase II: fabF, ICJ04_17315.
7) 3-Ketopimeloyl-[acp] methyl ester => 3-Hydroxypimeloyl-[acp] methyl ester. 3-Ketopimeloyl-[acp] methyl ester + NADPH + H+ <=> 3-Hydroxypimeloyl-[acp] methyl ester + NADP+ (R10120, EC 1.1.1.100). Catalysed by 3-oxoacyl-[acyl-carrier protein] reductase: ICJ04_10255, ICJ04_13265, fabG, ICJ04_16975.
8) 3-Hydroxypimeloyl-[acp] methyl ester => Enoylpimeloyl-[acp] methyl ester. 3-Hydroxypimeloyl-[acp] methyl ester <=> Enoylpimeloyl-[acp] methyl ester + H2O (R10121, EC 4.2.1.59). Catalysed by 3-hydroxyacyl-[acyl-carrier-protein] dehydratase: fabZ.
9) Enoylpimeloyl-[acp] methyl ester => Pimeloyl-[acyl-carrier protein] methyl ester. Reaction R10122.
10) Pimeloyl-[acyl-carrier protein] methyl ester => Pimeloyl-[acyl-carrier protein]. Pimeloyl-[acyl-carrier protein] methyl ester + H2O <=> Pimeloyl-[acyl-carrier protein] + Methanol (R09725, EC 3.1.1.85). Catalysed by pimeloyl-[acyl-carrier protein] methyl ester esterase: bioH (ICJ04_16970).

## Further reactions
  Pimeloyl-[acyl-carrier protein] => 8-Amino-7-oxononanoate. Pimeloyl-[acyl-carrier protein] + L-Alanine <=> 8-Amino-7-oxononanoate + Acyl-carrier protein + CO2 (R10124, EC 2.3.1.47). Catalysed by 8-amino-7-oxononanoate synthase: ICJ04_16965.
  Pimeloyl-CoA => 8-Amino-7-oxononanoate. Pimeloyl-CoA + L-Alanine <=> 8-Amino-7-oxononanoate + CoA + CO2 (R03210, EC 2.3.1.47). Catalysed by 8-amino-7-oxononanoate synthase: ICJ04_16965.
  Biotin => Biotinyl-5'-AMP. ATP + Biotin <=> Diphosphate + Biotinyl-5'-AMP (R01074, EC 6.3.4.15). Catalysed by BirA family transcriptional regulator, biotin operon repressor / biotin---[acetyl-CoA-carboxylase] ligase: birA (ICJ04_01285).
  Biotinyl-5'-AMP => Holo-[carboxylase]. Biotinyl-5'-AMP + Apo-[carboxylase] <=> AMP + Holo-[carboxylase] (R05145, EC 6.3.4.15). Catalysed by BirA family transcriptional regulator, biotin operon repressor / biotin---[acetyl-CoA-carboxylase] ligase: birA.
